One subsystem of pkno (Chenmengpin/computational-biology), a genome-scale metabolic model of an organism or community that the file does not name: 4 reactions and 5 genes.

- 2 H2O + Thiaminediphosphate => H+ + 2 Phosphate + Thiamin in the cytosol. acid phosphatase (EC 3.1.3.2), encoded by PKNH_0716000.
- FMN + H2O => Phosphate + Riboflavin in the cytosol. acid phosphatase (FMN), encoded by PKNH_1354200 or PKNH_1328400.
- ATP + Riboflavin => ADP + FMN + H+ in the cytosol. riboflavin kinase (EC 2.7.1.26), encoded by PKNH_1112200.
- ATP + FMN + H+ => Flavinadeninedinucleotideoxidized + Diphosphate in the cytosol. FMN adenylyltransferase (EC 2.7.7.2), encoded by PKNH_0815100.

Subsystem: Riboflavin Metabolism